Cysteine and methionine metabolism in an organism or community that the file does not name
Subsystem of Actinobacillus_5 (cgj-tang/MAMBO_MCMC_run), a genome-scale metabolic model of an organism or community that the file does not name. It holds 14 reactions and 10 genes.
The model file names no subsystems; reactions are grouped by the subsystem or pathway that their identifiers have in BiGG, VMH, KEGG or MetaCyc, so a group may be only a fragment of its pathway.

1. S-Adenosyl-L-homocysteine homocysteinylribohydrolase, EC 3.2.2.9
   H2O + S-Adenosyl-homocysteine <-> Adenine + S-Ribosylhomocysteine  (cytosol_0)
   Genes: (kb|g.2152.peg.819) and (kb|g.2152.peg.819)

2. Methylthioadenosine methylthioribohydrolase, EC 3.2.2.16, 3.2.2.9
   H2O + 5-Methylthioadenosine <-> Adenine + 5-Methylthio-D-ribose  (cytosol_0)
   Genes: (kb|g.2152.peg.819) and (kb|g.2152.peg.819)

3. serine O-acetyltransferase, EC 2.3.1.30
   Acetyl-CoA + L-Serine -> CoA + O-Acetyl-L-serine  (cytosol_0)
   Genes: kb|g.2152.peg.454

4. O3-Acetyl-L-serine acetate-lyase (adding hydrogen sulfide), EC 2.5.1.47, 2.5.1.65
   H2S + O-Acetyl-L-serine -> Acetate + H+ + L-Cysteine  (cytosol_0)
   Genes: kb|g.2152.peg.1251

5. O-Acetyl-L-homoserine succinate-lyase (adding cysteine), EC 2.5.1.48
   L-Cysteine + O-Acetyl-L-homoserine <-> Acetate + Cystathionine  (cytosol_0)
   Genes: kb|g.2152.peg.1157

6. L-Cysteine L-homocysteine-lyase (deaminating), EC 4.1.99.1, 4.4.1.1, 4.4.1.28
   H2O + L-Cysteine -> NH3 + Pyruvate + H2S  (cytosol_0)
   Genes: kb|g.2152.peg.1279

7. O-Acetyl-L-homoserine acetate-lyase (adding methanethiol), EC 2.5.1.49, 4.2.99.10
   H2S + O-Acetyl-L-homoserine -> Acetate + H+ + Homocysteine  (cytosol_0)
   Genes: kb|g.2152.peg.1860

8. 5-Methyltetrahydropteroyltri-L-glutamate:L-homocysteine, EC 2.1.1.14
   Homocysteine + 5-Methyltetrahydropteroyltri-L-glutamate <-> L-Methionine + Tetrahydropteroyltri-L-glutamate  (cytosol_0)
   Genes: kb|g.2152.peg.647

9. ATP:L-methione S-adenosyltransferase, EC 2.5.1.6
   H2O + ATP + L-Methionine -> Phosphate + PPi + S-Adenosyl-L-methionine  (cytosol_0)
   Genes: kb|g.2152.peg.293

10. L-methionine:oxidized-thioredoxin S-oxidoreductase, EC 1.8.4.13, 1.8.4.14
   H2O + L-Methionine + trdox <-> L-Methionine S-oxide + trdrd  (cytosol_0)
   Genes: kb|g.2152.peg.633

11. O-Acetyl-L-homoserine acetate-lyase (adding methanethiol)
   H2S2O3 + O-Acetyl-L-homoserine + trdrd -> Acetate + Sulfite + Homocysteine + trdox  (cytosol_0)
   Genes: kb|g.2152.peg.1860

12. O-Succinyl-L-homoserine succinate-lyase (adding cysteine), EC 2.5.1.-, 2.5.1.48
   H2S + O-Succinyl-L-homoserine -> Succinate + H+ + Homocysteine  (cytosol_0)
   Genes: kb|g.2152.peg.1860

13. Acetyl-CoA:L-homoserine O-acetyltransferase, EC 2.3.1.31
   Acetyl-CoA + L-Homoserine -> CoA + O-Acetyl-L-homoserine  (cytosol_0)
   Genes: kb|g.2152.peg.1199

14. O-Succinyl-L-homoserine succinate-lyase (adding cysteine), EC 2.5.1.48, 4.3.1.-
   H2O + O-Succinyl-L-homoserine -> NH3 + Succinate + H+ + 2-Oxobutyrate  (cytosol_0)
   Genes: kb|g.2152.peg.1157